Pathway: Carotenoid biosynthesis - Pandoraea pnomenusa
KEGG pathway prb00906
Organism: Pandoraea pnomenusa (Prokaryotes > Bacteria > Betaproteobacteria > Pandoraea)
The steps and any description are KEGG's general ones. This genome's genes are matched to them by orthology.
Class: Metabolism > Metabolism of terpenoids and polyketides

[Reactions]
  Geranylgeranyl diphosphate => Prephytoene diphosphate. 2 Geranylgeranyl diphosphate <=> Diphosphate + Prephytoene diphosphate (R02065, EC 2.5.1.32). Catalysed by 15-cis-phytoene synthase: X636_24515.
  Prephytoene diphosphate => 15-cis-Phytoene. Prephytoene diphosphate <=> Diphosphate + 15-cis-Phytoene (R04218, EC 2.5.1.32). Catalysed by 15-cis-phytoene synthase: X636_24515.
  Prephytoene diphosphate => 15-cis-Phytoene. Prephytoene diphosphate <=> all-trans-Phytoene + Diphosphate (R07270, EC 2.5.1.32). Catalysed by 15-cis-phytoene synthase: X636_24515.
